AGORA2 Escherichia coli 180050: Purine synthesis
Organism: Escherichia coli 180050
13 reactions and 15 genes.

1. adenylsuccinate lyase (ADSL1r), EC 4.3.2.2
   N6-(1,2-Dicarboxyethyl)-AMP <=> AMP + Fumarate  (cytosol)
   Genes: (WP_001741559.1 or EC180050_RS06890) or (WP_001741559.1 or EC180050_RS06890)
   Rhea 16856; KEGG R01083; MetaNetX MNXR95493

2. adenylosuccinate lyase (ADSL2r), EC 4.3.2.2
   (S)-2-[5-Amino-1-(5-phospho-D-ribosyl)imidazole-4-carboxamido]succinate <=> 5-Amino-1-(5-Phospho-D-ribosyl)imidazole-4-carboxamide + Fumarate  (cytosol)
   Genes: (WP_001741559.1 or EC180050_RS06890) or (WP_001741559.1 or EC180050_RS06890)
   MetaNetX MNXR95494

3. Phosphoribosylaminoimidazolecarboxamide Formyltransferase (AICART), EC 2.1.2.3
   10-Formyltetrahydrofolate + 5-Amino-1-(5-Phospho-D-ribosyl)imidazole-4-carboxamide <=> 5-Formamido-1-(5-phospho-D-ribosyl)imidazole-4-carboxamide + 5,6,7,8-Tetrahydrofolate  (cytosol)
   Genes: 1116103.3.4430_12.peg
   Rhea 22195; KEGG R04560; MetaNetX MNXR95639

4. IMP Cyclohydrolase (IMPC), EC 2.1.2.3, 3.5.4.10
   Water + IMP <=> 5-Formamido-1-(5-phospho-D-ribosyl)imidazole-4-carboxamide  (cytosol)
   Genes: 1116103.3.4430_12.peg
   Rhea 18448; KEGG R01127; MetaNetX MNXR100783

5. Glutamine Phosphoribosyldiphosphate Amidotransferase (GLUPRT), EC 2.4.2.14
   L-glutamine + Water + 5-Phospho-alpha-D-ribose 1-diphosphate => L-glutamate + Diphosphate + 5-Phospho-beta-D-ribosylamine  (cytosol)
   Genes: 1116103.3.2646.peg
   Rhea 14908; KEGG R01072; MetaNetX MNXR100287

6. phosphoribosylglycinamide synthetase (PRAGS), EC 6.3.4.13
   ATP + Glycine + 5-Phospho-beta-D-ribosylamine => ADP + N1-(5-Phospho-D-ribosyl)glycinamide + proton + hydrogenphosphate  (cytosol)
   Genes: 1116103.3.4429.peg
   MetaNetX MNXR69784

7. phosphoribosylglycinamide formyltransferase, irreversible (GARFTi), EC 2.1.2.2
   10-Formyltetrahydrofolate + N1-(5-Phospho-D-ribosyl)glycinamide => N2-Formyl-N1-(5-phospho-D-ribosyl)glycinamide + proton + 5,6,7,8-Tetrahydrofolate  (cytosol)
   Genes: 1116103.3.2153_4.peg or 1116103.3.2812_3.peg
   MetaNetX MNXR2551

8. Phosphoribosylformylglycinamidine Synthase (PRFGS), EC 6.3.5.3
   ATP + N2-Formyl-N1-(5-phospho-D-ribosyl)glycinamide + L-glutamine + Water => ADP + 2-(Formamido)-N1-(5-phospho-D-ribosyl)acetamidine + L-glutamate + proton + hydrogenphosphate  (cytosol)
   Genes: 1116103.3.2877_5_6.peg or 1116103.3.2877_5_6.peg
   MetaNetX MNXR103165

9. phosphoribosylaminoimidazole synthase (PRAIS), EC 6.3.3.1
   ATP + 2-(Formamido)-N1-(5-phospho-D-ribosyl)acetamidine => ADP + 5-amino-1-(5-phospho-D-ribosyl)imidazole + 2 proton + hydrogenphosphate  (cytosol)
   Genes: 1116103.3.2811_8.peg
   MetaNetX MNXR103157

10. Phosphoribosylaminoimidazole carboxylase (AIRC4), EC 4.1.1.21
   5-amino-1-(5-phospho-D-ribosyl)imidazole + ATP + Bicarbonate => 5-amino-1-(5-phospho-D-ribosyl)imidazole-4-carboxylate + ADP + proton + hydrogenphosphate  (cytosol)
   Genes: 1116103.3.642_9.peg or 1116103.3.643_22.peg
   MetaNetX MNXR79878

11. phosphoribosylaminoimidazolesuccinocarboxamide synthase (PRASCSi), EC 6.3.2.6
   5-amino-1-(5-phospho-D-ribosyl)imidazole-4-carboxylate + L-aspartate + ATP => (S)-2-[5-Amino-1-(5-phospho-D-ribosyl)imidazole-4-carboxamido]succinate + ADP + proton + hydrogenphosphate  (cytosol)
   Genes: 1116103.3.2787_10.peg
   MetaNetX MNXR103158

12. GAR transformylase-T (GART), EC 2.1.2.-
   ATP + Formate + N1-(5-Phospho-D-ribosyl)glycinamide => ADP + N2-Formyl-N1-(5-phospho-D-ribosyl)glycinamide + proton + hydrogenphosphate  (cytosol)
   Genes: EC180050_RS10965 or WP_000173509.1
   MetaNetX MNXR2552

13. Insosine Kinase (INSK), EC 2.7.1.73
   ATP + Inosine => ADP + proton + IMP  (cytosol)
   Genes: EC180050_RS03020
   Rhea 21143; KEGG R01131; MetaNetX MNXR100845